Purine catabolism in Actinobacillus pleuropneumoniae serovar 11 str 56153
Subsystem of AGORA2 Actinobacillus pleuropneumoniae serovar 11 str 56153, a genome-scale metabolic model of Actinobacillus pleuropneumoniae serovar 11 str 56153, version 2.01. It holds 10 reactions and 10 genes.

1. 5aizc decarboxylase, EC 4.1.1.21
   5-amino-1-(5-phospho-D-ribosyl)imidazole-4-carboxylate + H+ -> 5-amino-1-(5-phospho-D-ribosyl)imidazole + CO2  (cytosol)
   Genes: (APPSER11_RS03490 and APPSER11_RS03500) or APPSER11_RS03500 or APPSER11_RS03490

2. 5-Nucleotidase (IMP), EC 3.1.3.5, 3.1.3.99
   H2O + IMP -> Inosine + phosphate  (cytosol)
   Genes: APPSER11_RS09325 or APPSER11_RS04050

3. Purine-Nucleoside Phosphorylase (Inosine), EC 2.4.2.1, 2.4.2.15
   Inosine + phosphate <-> Hypoxanthine + alpha-D-Ribose 1-phosphate  (cytosol)
   Genes: APPSER11_RS05495 or WP_005613957.1

4. Purine-Nucleoside Phosphorylase (Deoxyinosine), EC 2.4.2.1, 2.4.2.4
   Deoxyinosine + phosphate <-> 2-Deoxy-D-ribose 1-phosphate + Hypoxanthine  (cytosol)
   Genes: APPSER11_RS05495 or WP_005613957.1

5. Purine-Nucleoside Phosphorylase (Deoxyadenosine), EC 2.4.2.1
   2-deoxyadenosine + phosphate <-> 2-Deoxy-D-ribose 1-phosphate + Adenine  (cytosol)
   Genes: APPSER11_RS05495 or WP_005613957.1

6. Purine-Nucleoside Phosphorylase (Deoxyguanosine), EC 2.4.2.1, 2.4.2.4
   Deoxyguanosine + phosphate <-> 2-Deoxy-D-ribose 1-phosphate + Guanine  (cytosol)
   Genes: APPSER11_RS05495 or WP_005613957.1

7. Purine-Nucleoside Phosphorylase (Guanosine), EC 2.4.2.1, 2.4.2.15
   Guanosine + phosphate <-> Guanine + alpha-D-Ribose 1-phosphate  (cytosol)
   Genes: APPSER11_RS05495 or WP_005613957.1

8. Purine nucleoside:orthophosphate ribosyltransferase
   Nebularine + phosphate <-> Purine + alpha-D-Ribose 1-phosphate  (cytosol)
   Genes: WP_005613957.1

9. xanthine phosphoribosyltransferase, EC 2.4.2.22, 2.4.2.8
   5-Phospho-alpha-D-ribose 1-diphosphate + Xanthine -> Diphosphate + Xanthosine 5-phosphate  (cytosol)
   Genes: APPSER11_RS03595 or APPSER11_RS01340 or gpt

10. Xanthine:Oxygen Oxidoreductase, EC 1.17.3.2
   H2O + O2 + Xanthine -> Hydrogen peroxide + Urate  (cytosol)
   Genes: WP_043991914.1

Genes: APPSER11_RS03490, APPSER11_RS03500, APPSER11_RS09325, APPSER11_RS04050, WP_005613957.1, APPSER11_RS05495, APPSER11_RS03595, APPSER11_RS01340, gpt, WP_043991914.1